Cardiolipin Biosynthesis CL(i-12:0/14:0/i-14:0/20:0) (SMP0231127)

Organism: Homo sapiens
Category: Metabolite Pathway / Metabolic

Description
Cardiolipin (CL) is an important component of the inner mitochondrial membrane where it constitutes about 20% of the total lipid composition. It is essential for the optimal function of numerous enzymes that are involved in mitochondrial energy metabolism (Wikipedia). Cardiolipin biosynthesis occurs mainly in the mitochondria, but there also exists an alternative synthesis route for CDP-diacylglycerol that takes place in the endoplasmic reticulum. This second route may supplement this pathway. All membrane-localized enzymes are coloured dark green in the image. First, dihydroxyacetone phosphate (or glycerone phosphate) from glycolysis is used by the cytosolic enzyme glycerol-3-phosphate dehydrogenase [NAD(+)] to synthesize sn-glycerol 3-phosphate. Second, the mitochondrial outer membrane enzyme glycerol-3-phosphate acyltransferase esterifies an acyl-group to the sn-1 position of sn-glycerol 3-phosphate to form 1-acyl-sn-glycerol 3-phosphate (lysophosphatidic acid or LPA). Third, the enzyme 1-acyl-sn-glycerol-3-phosphate acyltransferase converts LPA into phosphatidic acid (PA or 1,2-diacyl-sn-glycerol 3-phosphate) by esterifying an acyl-group to the sn-2 position of the glycerol backbone. PA is then transferred to the inner mitochondrial membrane to continue cardiolipin synthesis. Fourth, magnesium-dependent phosphatidate cytidylyltransferase catalyzes the conversion of PA into CDP-diacylglycerol. Fifth, CDP-diacylglycerol--glycerol-3-phosphate 3-phosphatidyltransferase synthesizes phosphatidylglycerophosphate (PGP). Sixth, phosphatidylglycerophosphatase and protein-tyrosine phosphatase dephosphorylates PGP to form phosphatidylglycerol (PG). Last, cardiolipin synthase catalyzes the synthesis of cardiolipin by transferring a phosphatidyl group from a second CDP-diacylglycerol to PG. It requires a divalent metal cation cofactor.

Reactions among these elements
1. Dihydroxyacetone phosphate + NADH => Glycerol 3-phosphate + NAD; catalyst: Glycerol-3-phosphate dehydrogenase [NAD(+)], cytoplasmic (GPD1)
2. Isododecanoyl-CoA + Glycerol 3-phosphate => Coenzyme A + LysoPA(i-12:0/0:0); catalyst: Glycerol-3-phosphate acyltransferase (GPAM)

Proteins
Glycerol-3-phosphate dehydrogenase [NAD(+)], cytoplasmic (GPD1, P21695); 1-Acyl-sn-glycerol-3-phosphate acyltransferase epsilon (AGPAT5, Q9NUQ2); Phosphatidate cytidylyltransferase 2 (CDS2, O95674); CDP-diacylglycerol--glycerol-3-phosphate 3-phosphatidyltransferase, mitochondrial (PGS1, Q32NB8); Phosphatidylglycerophosphatase and protein-tyrosine phosphatase 1 (PTPMT1, Q8WUK0); Cardiolipin synthase (CRLS1, Q9UJA2)

Metabolites
Cytidine monophosphate; Cytidine triphosphate; Dihydroxyacetone phosphate; Glycerol 3-phosphate; Isododecanoyl-CoA; LysoPA(i-12:0/0:0); NAD; NADH; PG(16:0/16:0); Tetradecanoyl-CoA 

References
PMID 16678169, PMID 21173190, PMID 22409430, PMID 18238778, PMID 24549054, PMID 7772607, PMID 14702039, PMID 17974005